EMBL GEMs Paenibacillus antibioticophila GD11: Exchange and demand reactions
Organism: Paenibacillus antibioticophila GD11
193 reactions.

Boundary reactions, extracellular space, both ways: (S)-Propane-1,2-diol; D-Glucose; H2O; 1,4-alpha-D-glucan; 2',3'-Cyclic AMP; 2',3'-Cyclic CMP; 2',3'-Cyclic GMP; 2',3'-Cyclic UMP; 2-Dehydro-D-gluconate; H+; 2 Hydroxymethyl phenol; 2-Phosphoglycolate; L-Leucine; 3'-AMP; 3'-cmp; 3'-GMP; 3-Methylbutanoic acid; 3-Oxoadipate; 3'-UMP; 4-Aminobenzoate; 4-Hydroxybenzoate; L-Alanine; Chloride; 5-Methylthio-D-ribose; Dextrin; L-Arabinose; Alpha-L-Arabinan (3 subunits); 4-Aminobutanoate; Acetaldehyde; N-Acetyl-D-glucosamine; Acetate; Phosphate; Adenosine; Ammonium; Adenine; L-Malate; D-Alanine; Glycine; L-Serine; L-Threonine; L-Arginine; Allantoin; Cys-Gly; Maltose; Maltotriose; Starch n=1200 repeat units (300 repeat units amylose, 900 repeat units amylopectin, corresponds to potatoe starch); Amylose (n=300 repeat units, alpha-1,4-glc); D Arabinose; Fe3+; Arbutin; L-Lysine; L-Ascorbate; L-Aspartate; L-Phenylalanine; Potassium; Beta-Alanine; Cellobiose; Methanol; Alpha Methyl D glucoside; Beta Methylglucoside; Butanol; Butyrate (n-C4:0); Benzoate; Calcium; 1,5-Diaminopentane; Choline sulfate; Chorismate; Citrate; L-Citrulline; Magnesium; Mn2+; Co2+; Zinc; Succinate; Formate; Oxalate; CO2; Coprogen; Coprogen unloaded (no Fe(III)); Cu2+; O2; L-Glutamate; Deoxyribose; D-Serine; D-Galacturonate; Ethanolamine; Ethanol; H2; Fe2+; Enterochelin; Fe-enterobactin; Folate; D-Fructose; L-Fucose; Fumarate; Glycerophosphoserine; D-Galactose; D-Galactonate; D-Glucosamine; Reduced glutathione; D Gluconate; D-Glucarate; D-Glucuronate; Beta-1,3/1,4-glucan (Barley, n=6, Glc beta1->3,4 Glc); Beta-1,3/1,4-glucan (Barley, n=4, Glc beta1->3,4 Glc); Glycerol 3-phosphate; Glycine betaine; Glycogen (n=1500 repeat units) (glc alpha 1,4/6 glc); Glycogen; Glycerol; Guanosine; Oxidized glutathione; Hydrogen peroxide; Guanine; Hydrogen sulfide; L-Histidine; 4-Hydroxyphenylacetate; 3-(3-hydroxy-phenyl)propionate; Hydroquinone; Hypoxanthine; Taurine; Isocitrate; Indole 3 acetaldehyde; L-Isoleucine; Myo-Inositol; Alpha L Arabinan; Lactose; Laminaribiose; Laminarin (n=30 repeat units, beta -1,3 glc); Maltoheptaose; D-Mannose; 2(alpha-D-Mannosyl)-D-glycerate; Mannotetraose; Two linked disacharide pentapeptide murein units (uncrosslinked, middle of chain); Two disacharide linked murein units, pentapeptide crosslinked tetrapeptide (A2pm->D-ala) (middle of chain); Three disacharide linked murein units (pentapeptide crosslinked tetrapeptide (A2pm->D-ala) tetrapeptide corsslinked tetrapeptide (A2pm->D-ala)) (middle of chain); Two disacharide linked murein units, tetrapeptide corsslinked tetrapeptide (A2pm->D-ala) (middle of chain); Three disacharide linked murein units (tetrapeptide crosslinked tetrapeptide (A2pm->D-ala) & tetrapeptide corsslinked tetrapeptide (A2pm->D-ala)) (middle of chain); Two linked disacharide pentapeptide and tetrapeptide murein units (uncrosslinked, middle of chain); Two linked disacharide tetrapeptide murein units (uncrosslinked, middle of chain); Two linked disacharide tetrapeptide and tripeptide murein units (uncrosslinked, middle of chain); Two linked disacharide pentapeptide and tripeptide murein units (uncrosslinked, middle of chain); L-Methionine; L Methionine S oxide; D-Mannitol; Molybdate; Undecaprenyl diphosphate; Methanesulfonate; Nitrite; Nitrate.

Boundary reactions, extracellular space, both ways: Nitric oxide; Uridine; Undecaprenyl diphosphate galactose-rhamnose-mannose-abequose-acetyl; Propanal; Propionate (n-C3:0); Putrescine; Pullulan (n=1200 repeat units, alpha-1,4 and alph-1,6 bounds); Pyruvate; Sulfate; Urate; L-Tryptophan; L-Tyrosine; L-Valine; Raffinose; Spermidine; Urea; D-Ribose; L-Rhamnose; Salmochelin-S4-Fe-III; Salmochelin-S4; Salicin; D-Sorbitol; Sulfite; Sulfur; Sucrose; Thymine; Toluene; Trehalose; Thiosulfate; Undecaprenyl phosphate; Uracil; Xanthine; Xylan (12 backbone units, 3 glcur side chain); Xylan (4 backbone units, 1 glcur side chain); Xylan (8 backbone units, 2 glcur side chain); Xylotriose; D-Xylose; Xylobiose.

Boundary reactions, cytosol, leaves the system: 4-Hydroxy-benzyl alcohol; 5'-deoxyribose; Bis-molybdopterin guanine dinucleotide; Heme O; Siroheme.